Tyrosine metabolism in an organism or community that the file does not name
Subsystem of outputA (diCenzo-GC/Tn-Core), a genome-scale metabolic model of an organism or community that the file does not name. It holds 3 reactions and 2 genes.
The model file names no subsystems; reactions are grouped by the subsystem or pathway that their identifiers have in BiGG, VMH, KEGG or MetaCyc, so a group may be only a fragment of its pathway.

1. Homogentisate:oxygen 1,2-oxidoreductase (decyclizing) (rxn01825_c0), EC 1.13.11.5
   O2 + Homogentisate => H+ + 4-Maleylacetoacetate  (cytosol)
   Genes: smc03208

2. 4-Maleylacetoacetate cis-trans-isomerase (rxn02276_c0), EC 5.2.1.2
   4-Maleylacetoacetate <=> Fumarylacetoacetate  (cytosol)
   Genes: smc03206

3. 4-Fumarylacetoacetate fumarylhydrolase (rxn00993_c0), EC 3.7.1.2
   H2O + Fumarylacetoacetate <=> H+ + Fumarate + Acetoacetate  (cytosol)
   Genes: smc03206

Genes: smc03208, smc03206